Fatty acid metabolism - Granulibacter bethesdensis NIH3.1
KEGG pathway gbc01212
Organism: Granulibacter bethesdensis NIH3.1 (Prokaryotes > Bacteria > Alphaproteobacteria > Granulibacter)
Derived from the reference map by orthology, which does not show that the pathway is active here.
Class: Pathway map

Fatty acid biosynthesis, elongation (module M00083, complete in this genome)
1) Acetyl-[acyl-carrier protein] + Malonyl-[acyl-carrier protein] => Acetoacetyl-[acp]. Acetyl-[acyl-carrier protein] + Malonyl-[acyl-carrier protein] <=> Acetoacetyl-[acp] + CO2 + Acyl-carrier protein (R04355, EC 2.3.1.179, 2.3.1.41). Catalysed by 3-oxoacyl-[acyl-carrier-protein] synthase I: GbCGDNIH3_0031; 3-oxoacyl-[acyl-carrier-protein] synthase II: GbCGDNIH3_2208.
2) Acetoacetyl-[acp] => (3R)-3-Hydroxybutanoyl-[acyl-carrier protein]. (3R)-3-Hydroxybutanoyl-[acyl-carrier protein] + NADP+ <=> Acetoacetyl-[acp] + NADPH + H+ (R04533, EC 1.1.1.100). Catalysed by 3-oxoacyl-[acyl-carrier protein] reductase: GbCGDNIH3_0057, GbCGDNIH3_2211.
3) (3R)-3-Hydroxybutanoyl-[acyl-carrier protein] => But-2-enoyl-[acyl-carrier protein]. (3R)-3-Hydroxybutanoyl-[acyl-carrier protein] <=> But-2-enoyl-[acyl-carrier protein] + H2O (R04428, EC 4.2.1.59). Catalysed by 3-hydroxyacyl-[acyl-carrier-protein] dehydratase: GbCGDNIH3_0943.
4) But-2-enoyl-[acyl-carrier protein] => Butyryl-[acp]. Butyryl-[acp] + NAD+ <=> But-2-enoyl-[acyl-carrier protein] + NADH + H+ (R04429, EC 1.3.1.9). Catalysed by enoyl-[acyl-carrier protein] reductase I: GbCGDNIH3_0225; enoyl-[acyl-carrier protein] reductase II: GbCGDNIH3_0601. Alternatively: Butyryl-[acp] + NADP+ <=> But-2-enoyl-[acyl-carrier protein] + NADPH + H+ (R04430, EC 1.3.1.10). Catalysed by enoyl-[acyl-carrier protein] reductase I: GbCGDNIH3_0225.
5) Butyryl-[acp] + Malonyl-[acyl-carrier protein] => 3-Oxohexanoyl-[acp]. Butyryl-[acp] + Malonyl-[acyl-carrier protein] <=> 3-Oxohexanoyl-[acp] + CO2 + Acyl-carrier protein (R04952, EC 2.3.1.179, 2.3.1.41). Catalysed by 3-oxoacyl-[acyl-carrier-protein] synthase I: GbCGDNIH3_0031; 3-oxoacyl-[acyl-carrier-protein] synthase II: GbCGDNIH3_2208.
6) 3-Oxohexanoyl-[acp] => (3R)-3-Hydroxyhexanoyl-[acyl-carrier protein]. (3R)-3-Hydroxyhexanoyl-[acyl-carrier protein] + NADP+ <=> 3-Oxohexanoyl-[acp] + NADPH + H+ (R04953, EC 1.1.1.100). Catalysed by 3-oxoacyl-[acyl-carrier protein] reductase: GbCGDNIH3_0057, GbCGDNIH3_2211.
7) (3R)-3-Hydroxyhexanoyl-[acyl-carrier protein] => trans-Hex-2-enoyl-[acp]. (3R)-3-Hydroxyhexanoyl-[acyl-carrier protein] <=> trans-Hex-2-enoyl-[acp] + H2O (R04954, EC 4.2.1.59). Catalysed by 3-hydroxyacyl-[acyl-carrier-protein] dehydratase: GbCGDNIH3_0943.
8) trans-Hex-2-enoyl-[acp] => Hexanoyl-[acp]. Hexanoyl-[acp] + NAD+ <=> trans-Hex-2-enoyl-[acp] + NADH + H+ (R04955, EC 1.3.1.9). Catalysed by enoyl-[acyl-carrier protein] reductase I: GbCGDNIH3_0225; enoyl-[acyl-carrier protein] reductase II: GbCGDNIH3_0601. Alternatively: Hexanoyl-[acp] + NADP+ <=> trans-Hex-2-enoyl-[acp] + NADPH + H+ (R04956, EC 1.3.1.10). Catalysed by enoyl-[acyl-carrier protein] reductase I: GbCGDNIH3_0225.
9) Hexanoyl-[acp] + Malonyl-[acyl-carrier protein] => 3-Oxooctanoyl-[acp]. Hexanoyl-[acp] + Malonyl-[acyl-carrier protein] <=> 3-Oxooctanoyl-[acp] + CO2 + Acyl-carrier protein (R04957, EC 2.3.1.179, 2.3.1.41). Catalysed by 3-oxoacyl-[acyl-carrier-protein] synthase I: GbCGDNIH3_0031; 3-oxoacyl-[acyl-carrier-protein] synthase II: GbCGDNIH3_2208.
10) 3-Oxooctanoyl-[acp] => (3R)-3-Hydroxyoctanoyl-[acyl-carrier protein]. (3R)-3-Hydroxyoctanoyl-[acyl-carrier protein] + NADP+ <=> 3-Oxooctanoyl-[acp] + NADPH + H+ (R04536, EC 1.1.1.100). Catalysed by 3-oxoacyl-[acyl-carrier protein] reductase: GbCGDNIH3_0057, GbCGDNIH3_2211.
11) (3R)-3-Hydroxyoctanoyl-[acyl-carrier protein] => trans-Oct-2-enoyl-[acp]. (3R)-3-Hydroxyoctanoyl-[acyl-carrier protein] <=> trans-Oct-2-enoyl-[acp] + H2O (R04537, EC 4.2.1.59). Catalysed by 3-hydroxyacyl-[acyl-carrier-protein] dehydratase: GbCGDNIH3_0943.
12) trans-Oct-2-enoyl-[acp] => Octanoyl-[acp]. Octanoyl-[acp] + NAD+ <=> trans-Oct-2-enoyl-[acp] + NADH + H+ (R04958, EC 1.3.1.9). Catalysed by enoyl-[acyl-carrier protein] reductase I: GbCGDNIH3_0225; enoyl-[acyl-carrier protein] reductase II: GbCGDNIH3_0601. Alternatively: Octanoyl-[acp] + NADP+ <=> trans-Oct-2-enoyl-[acp] + NADPH + H+ (R04959, EC 1.3.1.10). Catalysed by enoyl-[acyl-carrier protein] reductase I: GbCGDNIH3_0225.
13) Octanoyl-[acp] + Malonyl-[acyl-carrier protein] => 3-Oxodecanoyl-[acp]. Octanoyl-[acp] + Malonyl-[acyl-carrier protein] <=> 3-Oxodecanoyl-[acp] + CO2 + Acyl-carrier protein (R04960, EC 2.3.1.179, 2.3.1.41). Catalysed by 3-oxoacyl-[acyl-carrier-protein] synthase I: GbCGDNIH3_0031; 3-oxoacyl-[acyl-carrier-protein] synthase II: GbCGDNIH3_2208.
14) 3-Oxodecanoyl-[acp] => (3R)-3-Hydroxydecanoyl-[acyl-carrier protein]. (3R)-3-Hydroxydecanoyl-[acyl-carrier protein] + NADP+ <=> 3-Oxodecanoyl-[acp] + NADPH (R04534, EC 1.1.1.100). Catalysed by 3-oxoacyl-[acyl-carrier protein] reductase: GbCGDNIH3_0057, GbCGDNIH3_2211.
15) (3R)-3-Hydroxydecanoyl-[acyl-carrier protein] => trans-Dec-2-enoyl-[acp]. (3R)-3-Hydroxydecanoyl-[acyl-carrier protein] <=> trans-Dec-2-enoyl-[acp] + H2O (R04535, EC 4.2.1.59). Catalysed by 3-hydroxyacyl-[acyl-carrier-protein] dehydratase: GbCGDNIH3_0943.
16) trans-Dec-2-enoyl-[acp] => Decanoyl-[acp]. Decanoyl-[acp] + NAD+ <=> trans-Dec-2-enoyl-[acp] + NADH + H+ (R04961, EC 1.3.1.9). Catalysed by enoyl-[acyl-carrier protein] reductase I: GbCGDNIH3_0225; enoyl-[acyl-carrier protein] reductase II: GbCGDNIH3_0601. Alternatively: Decanoyl-[acp] + NADP+ <=> trans-Dec-2-enoyl-[acp] + NADPH + H+ (R04962, EC 1.3.1.10). Catalysed by enoyl-[acyl-carrier protein] reductase I: GbCGDNIH3_0225.
17) Decanoyl-[acp] + Malonyl-[acyl-carrier protein] => 3-Oxododecanoyl-[acp]. Decanoyl-[acp] + Malonyl-[acyl-carrier protein] <=> 3-Oxododecanoyl-[acp] + CO2 + Acyl-carrier protein (R04963, EC 2.3.1.179, 2.3.1.41). Catalysed by 3-oxoacyl-[acyl-carrier-protein] synthase I: GbCGDNIH3_0031; 3-oxoacyl-[acyl-carrier-protein] synthase II: GbCGDNIH3_2208.
18) 3-Oxododecanoyl-[acp] => (3R)-3-Hydroxydodecanoyl-[acyl-carrier protein]. (3R)-3-Hydroxydodecanoyl-[acyl-carrier protein] + NADP+ <=> 3-Oxododecanoyl-[acp] + NADPH + H+ (R04964, EC 1.1.1.100). Catalysed by 3-oxoacyl-[acyl-carrier protein] reductase: GbCGDNIH3_0057, GbCGDNIH3_2211.
19) (3R)-3-Hydroxydodecanoyl-[acyl-carrier protein] => trans-Dodec-2-enoyl-[acp]. (3R)-3-Hydroxydodecanoyl-[acyl-carrier protein] <=> trans-Dodec-2-enoyl-[acp] + H2O (R04965, EC 4.2.1.59). Catalysed by 3-hydroxyacyl-[acyl-carrier-protein] dehydratase: GbCGDNIH3_0943.
20) trans-Dodec-2-enoyl-[acp] => Dodecanoyl-[acyl-carrier protein]. Dodecanoyl-[acyl-carrier protein] + NAD+ <=> trans-Dodec-2-enoyl-[acp] + NADH + H+ (R04724, EC 1.3.1.9). Catalysed by enoyl-[acyl-carrier protein] reductase I: GbCGDNIH3_0225; enoyl-[acyl-carrier protein] reductase II: GbCGDNIH3_0601. Alternatively: Dodecanoyl-[acyl-carrier protein] + NADP+ <=> trans-Dodec-2-enoyl-[acp] + NADPH + H+ (R04725, EC 1.3.1.10). Catalysed by enoyl-[acyl-carrier protein] reductase I: GbCGDNIH3_0225.
21) Dodecanoyl-[acyl-carrier protein] + Malonyl-[acyl-carrier protein] => 3-Oxotetradecanoyl-[acp]. Dodecanoyl-[acyl-carrier protein] + Malonyl-[acyl-carrier protein] <=> 3-Oxotetradecanoyl-[acp] + CO2 + Acyl-carrier protein (R04726, EC 2.3.1.179, 2.3.1.41). Catalysed by 3-oxoacyl-[acyl-carrier-protein] synthase I: GbCGDNIH3_0031; 3-oxoacyl-[acyl-carrier-protein] synthase II: GbCGDNIH3_2208.
22) 3-Oxotetradecanoyl-[acp] => (3R)-3-Hydroxytetradecanoyl-[acyl-carrier protein]. (3R)-3-Hydroxytetradecanoyl-[acyl-carrier protein] + NADP+ <=> 3-Oxotetradecanoyl-[acp] + NADPH + H+ (R04566, EC 1.1.1.100). Catalysed by 3-oxoacyl-[acyl-carrier protein] reductase: GbCGDNIH3_0057, GbCGDNIH3_2211.
23) (3R)-3-Hydroxytetradecanoyl-[acyl-carrier protein] => trans-Tetradec-2-enoyl-[acp]. (3R)-3-Hydroxytetradecanoyl-[acyl-carrier protein] <=> trans-Tetradec-2-enoyl-[acp] + H2O (R04568, EC 4.2.1.59). Catalysed by 3-hydroxyacyl-[acyl-carrier-protein] dehydratase: GbCGDNIH3_0943.
24) trans-Tetradec-2-enoyl-[acp] => Tetradecanoyl-[acp]. Tetradecanoyl-[acp] + NAD+ <=> trans-Tetradec-2-enoyl-[acp] + NADH + H+ (R04966, EC 1.3.1.9). Catalysed by enoyl-[acyl-carrier protein] reductase I: GbCGDNIH3_0225; enoyl-[acyl-carrier protein] reductase II: GbCGDNIH3_0601. Alternatively: Tetradecanoyl-[acp] + NADP+ <=> trans-Tetradec-2-enoyl-[acp] + NADPH + H+ (R04967, EC 1.3.1.10). Catalysed by enoyl-[acyl-carrier protein] reductase I: GbCGDNIH3_0225.
25) Tetradecanoyl-[acp] + Malonyl-[acyl-carrier protein] => 3-Oxohexadecanoyl-[acp]. Tetradecanoyl-[acp] + Malonyl-[acyl-carrier protein] <=> 3-Oxohexadecanoyl-[acp] + CO2 + Acyl-carrier protein (R04968, EC 2.3.1.179, 2.3.1.41). Catalysed by 3-oxoacyl-[acyl-carrier-protein] synthase I: GbCGDNIH3_0031; 3-oxoacyl-[acyl-carrier-protein] synthase II: GbCGDNIH3_2208.
26) 3-Oxohexadecanoyl-[acp] => (3R)-3-Hydroxypalmitoyl-[acyl-carrier protein]. (3R)-3-Hydroxypalmitoyl-[acyl-carrier protein] + NADP+ <=> 3-Oxohexadecanoyl-[acp] + NADPH + H+ (R04543, EC 1.1.1.100). Catalysed by 3-oxoacyl-[acyl-carrier protein] reductase: GbCGDNIH3_0057, GbCGDNIH3_2211.
27) (3R)-3-Hydroxypalmitoyl-[acyl-carrier protein] => trans-Hexadec-2-enoyl-[acp]. (3R)-3-Hydroxypalmitoyl-[acyl-carrier protein] <=> trans-Hexadec-2-enoyl-[acp] + H2O (R04544, EC 4.2.1.59). Catalysed by 3-hydroxyacyl-[acyl-carrier-protein] dehydratase: GbCGDNIH3_0943.
28) trans-Hexadec-2-enoyl-[acp] => Hexadecanoyl-[acp]. Hexadecanoyl-[acp] + NAD+ <=> trans-Hexadec-2-enoyl-[acp] + NADH + H+ (R04969, EC 1.3.1.9). Catalysed by enoyl-[acyl-carrier protein] reductase I: GbCGDNIH3_0225; enoyl-[acyl-carrier protein] reductase II: GbCGDNIH3_0601. Alternatively: Hexadecanoyl-[acp] + NADP+ <=> trans-Hexadec-2-enoyl-[acp] + NADPH + H+ (R04970, EC 1.3.1.10). Catalysed by enoyl-[acyl-carrier protein] reductase I: GbCGDNIH3_0225.

Fatty acid biosynthesis, initiation (module M00082, complete in this genome)
1) Acetyl-CoA => Malonyl-CoA. ATP + Acetyl-CoA + HCO3- <=> ADP + Orthophosphate + Malonyl-CoA (R00742, EC 6.4.1.2). Catalysed by acetyl-CoA carboxylase, biotin carboxylase subunit: GbCGDNIH3_1957; acetyl-CoA carboxylase carboxyl transferase subunit alpha: GbCGDNIH3_0618; acetyl-CoA carboxylase carboxyl transferase subunit beta: GbCGDNIH3_2013; acetyl-CoA carboxylase biotin carboxyl carrier protein: GbCGDNIH3_1958.
2) Malonyl-CoA => Malonyl-[acyl-carrier protein]. Malonyl-CoA + Acyl-carrier protein <=> CoA + Malonyl-[acyl-carrier protein] (R01626, EC 2.3.1.39). Catalysed by [acyl-carrier-protein] S-malonyltransferase: GbCGDNIH3_2212.
3) From the substrate of step 1: Acetyl-CoA => Acetyl-[acyl-carrier protein]. Reaction R01624. No gene is listed for this step.
4) Acetyl-[acyl-carrier protein] + Malonyl-[acyl-carrier protein] => Acetoacetyl-[acp]. Reaction R04355 (GbCGDNIH3_0031, GbCGDNIH3_2208), as in step 1 of module M00083.
* Alternative to steps 3-4: Acetyl-CoA + Malonyl-[acyl-carrier protein] => Acetoacetyl-[acp]. Acetyl-CoA + Malonyl-[acyl-carrier protein] <=> Acetoacetyl-[acp] + CoA + CO2 (R10707, EC 2.3.1.180). Catalysed by 3-oxoacyl-[acyl-carrier-protein] synthase III: GbCGDNIH3_1014.

Further reactions
* 3-Oxohexanoyl-CoA <=> Butanoyl-CoA + Acetyl-CoA. Acetyl-CoA + Butanoyl-CoA <=> CoA + 3-Oxohexanoyl-CoA (R01177, EC 2.3.1.9). Catalysed by acetyl-CoA C-acetyltransferase: GbCGDNIH3_0447.
* Acetoacetyl-CoA <=> Acetyl-CoA. 2 Acetyl-CoA <=> CoA + Acetoacetyl-CoA (R00238, EC 2.3.1.9). Catalysed by acetyl-CoA C-acetyltransferase: GbCGDNIH3_0447.
* Hexadecanoyl-[acp] => 3-Oxostearoyl-[acp]. Hexadecanoyl-[acp] + Malonyl-[acyl-carrier protein] <=> 3-Oxostearoyl-[acp] + Acyl-carrier protein + CO2 (R07762, EC 2.3.1.179, 2.3.1.41). Catalysed by 3-oxoacyl-[acyl-carrier-protein] synthase I: GbCGDNIH3_0031; 3-oxoacyl-[acyl-carrier-protein] synthase II: GbCGDNIH3_2208.
* 3-Oxostearoyl-[acp] => (3R)-3-Hydroxyoctadecanoyl-[acyl-carrier protein]. 3-Oxostearoyl-[acp] + NADPH + H+ <=> (3R)-3-Hydroxyoctadecanoyl-[acyl-carrier protein] + NADP+ (R07763, EC 1.1.1.100). Catalysed by 3-oxoacyl-[acyl-carrier protein] reductase: GbCGDNIH3_0057, GbCGDNIH3_2211.
* (3R)-3-Hydroxyoctadecanoyl-[acyl-carrier protein] => (2E)-Octadecenoyl-[acp]. (3R)-3-Hydroxyoctadecanoyl-[acyl-carrier protein] <=> (2E)-Octadecenoyl-[acp] + H2O (R07764, EC 2.3.1.-, 4.2.1.-). Catalysed by 3-hydroxyacyl-[acyl-carrier-protein] dehydratase: GbCGDNIH3_0943.
* (2E)-Octadecenoyl-[acp] => Octadecanoyl-[acyl-carrier protein]. (2E)-Octadecenoyl-[acp] + NADH + H+ <=> Octadecanoyl-[acyl-carrier protein] + NAD+ (R07765, EC 1.3.1.9). Catalysed by enoyl-[acyl-carrier protein] reductase I: GbCGDNIH3_0225; enoyl-[acyl-carrier protein] reductase II: GbCGDNIH3_0601.

Modules complete in this genome
* Fatty acid biosynthesis, initiation (M00082)
* Fatty acid biosynthesis, elongation (M00083)
